One subsystem of Path2Models BMID000000140933, a genome-scale metabolic model of Mycobacterium tuberculosis (strain F11): 2 reactions and 5 genes.
The model assigns no subsystems; reactions are grouped by the KEGG pathway of their KEGG reaction, so a group may be only a fragment of its pathway. Arrows are two-way because the pipeline did not curate directions.

reaction | equation | compartment | EC | gene rule | PMID
L-tyrosine:2-oxoglutarate aminotransferase | 2-oxoglutarate + L-tyrosine zwitterion <=> 3-(4-hydroxyphenyl)pyruvate + L-glutamate | intracellular | 2.6.1.1, 2.6.1.5, 2.6.1.57, 2.6.1.9 | TBFG_11616 or TBFG_12260 or TBFG_13806 | -
Prephenate:NAD+ oxidoreductase(decarboxylating) | prephenate + NAD(+) <=> NADH(2-) + CO(2) + 3-(4-hydroxyphenyl)pyruvate | intracellular | 1.3.1.12, 1.3.1.43, 1.3.1.52 | TBFG_13786 or MetaCyc_GH7I_3822_MONOMER | -

Subsystem: Novobiocin biosynthesis